AGORA2 Enterococcus faecium UAA1433: Citric acid cycle
Organism: Enterococcus faecium UAA1433
7 reactions and 6 genes.

1. Malate Dehydrogenase, EC 1.1.1.299, 1.1.1.37
   L-malate + NAD+ <=> H+ + NADH + Oxaloacetate  (cytosol)
   Genes: 1158554.3.1922_38.peg or 1158554.3.964_38.peg
   Rhea 21435; KEGG R00342; MetaNetX MNXR101439

2. phosphoenolpyruvate carboxykinase, EC 4.1.1.49
   ATP + Oxaloacetate <=> ADP + CO2 + Phosphoenolpyruvate  (cytosol)
   Genes: UA5_RS08970
   MetaNetX MNXR4383

3. malic enzyme (NAD), EC 1.1.1.38
   L-malate + NAD+ => CO2 + NADH + Pyruvate  (cytosol)
   Genes: UA5_RS03360
   MetaNetX MNXR3470

4. fumarate reductase, EC 1.3.99.1
   Fumarate + Menaquinol 8 => Menaquinone 8 + Succinate  (cytosol)
   Genes: 1158554.3.1205_22.peg
   MetaNetX MNXR26704

5. succinate dehydrogenase, EC 1.3.5.2
   FAD + Succinate <=> FADH2 + Fumarate  (cytosol)
   Genes: UA5_RS09795
   MetaNetX MNXR82874

6. fumarate reductase, EC 1.3.99.1
   2-Demethylmenaquinol 8 + Fumarate => 2-Demethylmenaquinone 8 + Succinate  (cytosol)
   Genes: 1158554.3.1205_22.peg
   MetaNetX MNXR69006

7. fumarate reductase, EC 1.3.99.1
   Fumarate + Ubiquinol-8 => Ubiquinone-8 + Succinate  (cytosol)